Nucleotide Metabolism in an organism or community that the file does not name
Subsystem of SRR9205990.asm1 (Gibbons-Lab/2021_microbiome_course_data), a genome-scale metabolic model of an organism or community that the file does not name. It holds 46 reactions and 18 genes.
The model file names no subsystems; reactions are grouped by the subsystem or pathway that their identifiers have in BiGG, VMH, KEGG or MetaCyc, so a group may be only a fragment of its pathway.

1. Adenylate kinase (Inorganic triphosphate), EC 2.7.4.3
   AMP + Inorganic triphosphate <-> ADP + Diphosphate  (cytosol)
   Genes: k141_5_24

2. Adenylate kinase (Inorganic triphosphate)
   AMP + Inorganic triphosphate <-> ADP + Diphosphate  (cytosol)
   Genes: k141_5_24

3. NCAIR synthetase and NCAIR mutase
   5-amino-1-(5-phospho-D-ribosyl)imidazole + ATP + Bicarbonate -> 5-amino-1-(5-phospho-D-ribosyl)imidazole-4-carboxylate + ADP + H+ + Phosphate  (cytosol)
   Genes: k141_13_21 and k141_13_22

4. Aspartate carbamoyltransferase
   L-Aspartate + Carbamoyl phosphate -> N-Carbamoyl-L-aspartate + H+ + Phosphate  (cytosol)
   Genes: k141_69_46

5. DTTP cytidine 5'-phosphotransferase
   Cytidine + DTTP <-> CMP + DTDP + H+  (cytosol)
   Genes: k141_44_32

6. CMP deaminase, EC 3.5.4.12
   CMP + H2O + H+ -> Ammonium + UMP  (cytosol)
   Genes: k141_38_58

7. CTP synthase  NH3, EC 6.3.4.2
   ATP + Ammonium + UTP -> ADP + CTP + 2 H+ + Phosphate  (cytosol)
   Genes: k141_9_67

8. Cytidine kinase (ATP)
   ATP + Cytidine -> ADP + CMP + H+  (cytosol)
   Genes: k141_44_32

9. Cytidine kinase (GTP)
   Cytidine + GTP -> CMP + GDP + H+  (cytosol)
   Genes: k141_44_32

10. Cytidylate kinase (dCMP,dGTP)
   Cytidine + DGTP <-> CMP + DGDP + H+  (cytosol)
   Genes: k141_44_32

11. DATP cytidine 5'-phosphotransferase
   Cytidine + DATP -> CMP + DADP + H+  (cytosol)
   Genes: k141_44_32

12. Deoxyadenosine kinase
   ATP + Deoxyadenosine -> ADP + DAMP + H+  (cytosol)
   Genes: k141_9_38

13. DATP uridine 5'-phosphotransferase
   DATP + Uridine -> DADP + UMP + H+  (cytosol)
   Genes: k141_44_32

14. DCTP cytidine 5'-phosphotransferase
   Cytidine + DCTP -> CMP + DCDP + H+  (cytosol)
   Genes: k141_44_32

15. ATP deoxyguanosine 5'-phosphotransferase
   ATP + Deoxyguanosine -> ADP + DGMP + H+  (cytosol)
   Genes: k141_9_38

16. DGTP uridine 5'-phosphotransferase
   DGTP + Uridine -> DGDP + UMP + H+  (cytosol)
   Genes: k141_44_32

17. Dihydoorotic acid dehydrogenase NAD
   (S)-Dihydroorotate + NAD+ -> H+ + NADH + Orotate  (cytosol)
   Genes: k141_23_103 or (k141_69_40 and k141_69_41)

18. DTTP uridine 5'-phosphotransferase
   DTTP + Uridine -> DTDP + UMP + H+  (cytosol)
   Genes: k141_44_32

19. DUTP cytidine 5'-phosphotransferase
   Cytidine + DUTP -> CMP + DUDP + H+  (cytosol)
   Genes: k141_44_32

20. DUTP uridine 5'-phosphotransferase
   DUTP + Uridine -> DUDP + UMP + H+  (cytosol)
   Genes: k141_44_32

21. Glutamyl-tRNA synthetase
   ATP + L-Glutamate + TRNA (Glu) -> AMP + L-Glutamyl-tRNA(Glu) + Diphosphate  (cytosol)
   Genes: k141_39_57

22. 5-Methylcytosine aminohydrolase, EC 3.5.4.1
   5-Methylcytosine + H2O + H+ -> Ammonium + Thymine  (cytosol)
   Genes: k141_74_35

23. Nucleoside triphosphate pyrophosphorylase (ditp)
   DITP(4-) + H2O -> DIMP C10H12N4O7P + Diphosphate + H+  (cytosol)
   Genes: k141_33_37

24. Nucleoside triphosphate pyrophosphorylase (xtp)
   H2O + XTP -> Diphosphate + Xanthosine 5'-phosphate + H+  (cytosol)
   Genes: k141_33_37

25. Nucleoside triphosphate pyrophosphorylase (dgtp)
   DGTP + H2O -> DGMP + Diphosphate + H+  (cytosol)
   Genes: k141_33_37

26. Nucleoside triphosphate pyrophosphorylase (gtp)
   GTP + H2O -> GMP + Diphosphate + H+  (cytosol)
   Genes: k141_33_37

27. Nucleoside triphosphate pyrophosphorylase (utp)
   H2O + UTP -> Diphosphate + UMP + H+  (cytosol)
   Genes: k141_33_37

28. Nucleoside triphosphate pyrophosphorylase (itp)
   H2O + ITP -> IMP + Diphosphate + H+  (cytosol)
   Genes: k141_33_37

29. Purine-nucleoside phosphorylase (Adenosine)
   Adenosine + Phosphate <-> Adenine + Alpha-D-Ribose 1-phosphate  (cytosol)
   Genes: k141_68_23

30. Purine-nucleoside phosphorylase (Deoxyadenosine)
   Deoxyadenosine + Phosphate <-> 2-Deoxy-D-ribose 1-phosphate + Adenine  (cytosol)
   Genes: k141_68_23

31. Deoxyuridine phosphorylase
   Deoxyuridine + Phosphate <-> 2-Deoxy-D-ribose 1-phosphate + Uracil  (cytosol)
   Genes: k141_68_23

32. Purine-nucleoside phosphorylase (Deoxyguanosine)
   Deoxyguanosine + Phosphate <-> 2-Deoxy-D-ribose 1-phosphate + Guanine  (cytosol)
   Genes: k141_68_23

33. Purine-nucleoside phosphorylase (Deoxyinosine)
   Deoxyinosine + Phosphate <-> 2-Deoxy-D-ribose 1-phosphate + Hypoxanthine  (cytosol)
   Genes: k141_68_23

34. Purine-nucleoside phosphorylase (Inosine)
   Inosine + Phosphate <-> Hypoxanthine + Alpha-D-Ribose 1-phosphate  (cytosol)
   Genes: k141_68_23

35. Purine-nucleoside phosphorylase (Xanthosine)
   Phosphate + Xanthosine <-> Alpha-D-Ribose 1-phosphate + Xanthine  (cytosol)
   Genes: k141_68_23

36. Purine-nucleoside phosphorylase (Guanosine)
   Guanosine + Phosphate -> Guanine + Alpha-D-Ribose 1-phosphate  (cytosol)
   Genes: k141_68_23

37. Thymidine kinase (ATP:thymidine)
   ATP + Thymidine -> ADP + DTMP + H+  (cytosol)
   Genes: k141_59_98

38. UTP cytidine 5'-phosphotransferase
   Cytidine + UTP -> CMP + UDP + H+  (cytosol)
   Genes: k141_44_32

39. DCTP uridine 5'-phosphotransferase
   DCTP + Uridine -> DCDP + UMP + H+  (cytosol)
   Genes: k141_44_32

40. UTP uridine 5'-phosphotransferase
   Uridine + UTP -> UDP + UMP + H+  (cytosol)
   Genes: k141_44_32

41. Uridine kinase (ATP:Uridine)
   ATP + Uridine -> ADP + UMP + H+  (cytosol)
   Genes: k141_44_32

42. Uridine kinase (GTP:Uridine)
   GTP + Uridine -> GDP + UMP + H+  (cytosol)
   Genes: k141_44_32

43. Uridine kinase (ITP:Uridine)
   ITP + Uridine -> IDP + UMP + H+  (cytosol)
   Genes: k141_44_32

44. ITP cytidine 5'-phosphotransferase
   Cytidine + ITP -> CMP + IDP + H+  (cytosol)
   Genes: k141_59_43

45. Deoxyuridine kinase (ATP:Deoxyuridine)
   ATP + Deoxyuridine -> ADP + DUMP + H+  (cytosol)
   Genes: k141_59_98

46. 5'-nucleotidase (dUMP)
   DUMP + H2O -> Deoxyuridine + Phosphate  (cytosol)
   Genes: k141_59_98 or k141_5_17